Pathway: Sulfur cycle - Malassezia japonica
KEGG pathway mjp01320
Organism: Malassezia japonica (Eukaryotes > Fungi > Basidiomycetes > Malasseziomycetes)
Projected from a reference pathway through KEGG orthologs, so not all of it need apply to this organism.
Only part of this genome's gene assignments is listed here.
Class: Pathway map

Sulfur is one of the six most common chemical elements CHNOPS that constitute living organisms. This map shows a biogeochemical cycle of sulfur compounds and how different microorganisms are responsible for chemical transformations under different environments including atmospheric, hydrospheric and lithospheric environments. Details of chemical reactions and responsible enzymes are shown in map00920 for Sulfur metabolism. Here chemical transformations are represented by KEGG modules, including sulfur reduction from elemental sulfur to hydrogen sulfide by sulfur-reducing bacteria and archaea, sulfide oxidation from hydrogen sulfide to elemental sulfur by sulfur-oxidizing phototrophs, sulfur oxidataion from thiosulfate to sulfate by sulfur-oxidizing chemotrophs, dissimilatory sulfate reduction by sulfate-reducing bacteria and archaea, and assimilatory sulfate reduction by both prokaryotes and eukaryotes excluding animals.

Reactions
Adenylyl sulfate => 3'-Phosphoadenylyl sulfate. ATP + Adenylyl sulfate <=> ADP + 3'-Phosphoadenylyl sulfate (R00509, EC 2.7.1.25). Catalysed by adenylylsulfate kinase: MET14 (85226298).
